AGORA 1.03 Kluyvera ascorbata ATCC 33433: Thiamine metabolism
Organism: Kluyvera ascorbata ATCC 33433
9 reactions and 10 genes.

1. 4-amino-5-hydroxymethyl-2-methylpyrimidine synthetase (AHMMPS)
   5-amino-1-(5-phospho-D-ribosyl)imidazole + H2O -> 4-Amino-5-hydroxymethyl-2-methylpyrimidine + glycolaldehyde + 0.5 O2 + phosphate  (cytosol)
   Genes: g.241367.CDS.3246

2. hydroxymethylpyrimidine kinase (ATP) (HMPK1), EC 2.7.1.49
   4-Amino-5-hydroxymethyl-2-methylpyrimidine + ATP -> 4-Amino-2-methyl-5-phosphomethylpyrimidine + ADP + H+  (cytosol)
   Genes: g.241367.CDS.2933

3. phosphomethylpyrimidine kinase (PMPK), EC 2.7.4.7
   4-Amino-2-methyl-5-phosphomethylpyrimidine + ATP -> 2-Methyl-4-amino-5-hydroxymethylpyrimidine diphosphate + ADP  (cytosol)
   Genes: g.241367.CDS.2933

4. thiamine-phosphate diphosphorylase (TMPPP), EC 2.5.1.3
   2-Methyl-4-amino-5-hydroxymethylpyrimidine diphosphate + 4-Methyl-5-(2-phosphoethyl)-thiazole + H+ -> Diphosphate + Thiamin monophosphate  (cytosol)
   Genes: g.241367.CDS.3501

5. thiamine-phosphate kinase (TMPK), EC 2.7.4.16
   ATP + Thiamin monophosphate -> ADP + Thiamine diphosphate  (cytosol)
   Genes: g.241367.CDS.2963

6. thiazole phosphate synthesis (THZPSN)
   ATP + L-cysteine + 1-deoxy-D-xylulose 5-phosphate + L-tyrosine -> 4-Hydroxy-benzyl alcohol + 4-Methyl-5-(2-phosphoethyl)-thiazole + L-alanine + AMP + CO2 + H2O + H+ + Diphosphate  (cytosol)
   Genes: unknown genes and g.241367.CDS.3632 and unknown gene and g.241367.CDS.3868 and g.241367.CDS.3612

7. thiamine kinase (TMK), EC 2.7.1.89
   ATP + Thiamin -> ADP + H+ + Thiamin monophosphate  (cytosol)
   Genes: g.241367.CDS.3143

8. thiaminase (TMN), EC 3.5.99.2
   H2O + Thiamin -> 4-Amino-5-hydroxymethyl-2-methylpyrimidine + 4-Methyl-5-(2-hydroxyethyl)-thiazole + H+  (cytosol)
   Genes: g.241367.CDS.1810

9. hydroxyethylthiazole kinase (HETZK), EC 2.7.1.50
   4-Methyl-5-(2-hydroxyethyl)-thiazole + ATP -> 4-Methyl-5-(2-phosphoethyl)-thiazole + ADP + H+  (cytosol)
   Genes: g.241367.CDS.2541